Citric acid cycle in Morganella morganii SC01
Subsystem of AGORA2 Morganella morganii SC01, a genome-scale metabolic model of Morganella morganii SC01, version 2.01. It holds 20 reactions and 38 genes.
Reactions are grouped by the subsystem they have in other AGORA2 strains.

1. aconitase (half-reaction A, Citrate hydro-lyase), EC 4.2.1.3
   Citrate ⇌ cis-Aconitate + H2O  (cytoplasm)
   Genes: C790_RS17420 or (unknown gene and (WP_004239224.1 or C790_RS02575))

2. aconitase (half-reaction B, Isocitrate hydro-lyase), EC 4.2.1.3
   cis-Aconitate + H2O ⇌ Isocitrate  (cytoplasm)
   Genes: C790_RS17420 or ((C790_RS02575 or WP_004239224.1) and unknown gene)

3. Isocitrate Dehydrogenase (NADP), EC 1.1.1.42
   Isocitrate + NADP+ → 2-Oxoglutarate + CO2 + NADPH  (cytoplasm)
   Genes: 1239989.3.1778_7.peg or 1239989.3.2565_7.peg

4. 2-oxoglutarate dehydrogenase, EC 1.2.4.2
   2-Oxoglutarate + H+ + Thiamine diphosphate → 3-Carboxy-1-hydroxypropyl-ThPP + CO2  (cytoplasm)
   Genes: 1239989.3.467_11.peg or 1239989.3.468_12.peg

5. 3-Carboxy-1-hydroxypropyl-ThPP:lipoamide, EC 1.2.4.2
   3-Carboxy-1-hydroxypropyl-ThPP + lipoamide ⇌ S-Succinyldihydrolipoamide + Thiamine diphosphate  (cytoplasm)
   Genes: 1239989.3.467_11.peg or 1239989.3.468_12.peg

6. Oxaloacetate synthase, reversible, EC 2.3.3.1, 2.3.3.3, 4.1.3.7
   Citrate + CoA + H+ ⇌ Acetyl-CoA + H2O + Oxaloacetate  (cytoplasm)
   Genes: 1239989.3.462.peg

7. Malate Dehydrogenase, EC 1.1.1.299, 1.1.1.37
   L-malate + NAD+ ⇌ H+ + NADH + Oxaloacetate  (cytoplasm)
   Genes: 1239989.3.1578_38.peg

8. ITP oxaloacetate carboxy lyase adding ITP phosphoenolpyruvate forming, irreversible
   ITP(3-) + Oxaloacetate → CO2 + IDP(3-) + Phosphoenolpyruvate  (cytoplasm)
   Genes: C790_RS07055 or WP_004240139.1

9. phosphoenolpyruvate carboxykinase, EC 4.1.1.49
   ATP + Oxaloacetate → ADP + CO2 + Phosphoenolpyruvate  (cytoplasm)
   Genes: C790_RS12470

10. succinate dehyrdogenase, EC 1.3.99.1
   FADH2 + Ubiquinone-8 ⇌ FAD + Ubiquinol-8  (cytoplasm)
   Genes: ((C790_RS09175 or WP_004241610.1 or C790_RS15385) and (C790_RS09180 or C790_RS15390)) or C790_RS15375 or C790_RS15380

11. fumarate reductase, EC 1.3.99.1
   Fumarate + Menaquinol 8 → Menaquinone 8 + Succinate  (cytoplasm)
   Genes: 1239989.3.2439_24.peg or 1239989.3.2440_26.peg

12. succinate dehydrogenase (irreversible) (menaquinone8)
   Menaquinone 8 + Succinate → Fumarate + Menaquinol 8  (cytoplasm)
   Genes: 1239989.3.2437_27.peg or 1239989.3.2438_28.peg or 1239989.3.463_29.peg or 1239989.3.464_33.peg or 1239989.3.465_27.peg or 1239989.3.466_28.peg

13. fumarate reductase, EC 1.3.99.1
   2-Demethylmenaquinol 8 + Fumarate → 2-Demethylmenaquinone 8 + Succinate  (cytoplasm)
   Genes: 1239989.3.2439_24.peg or 1239989.3.2440_26.peg

14. succinate dehydrogenase
   FAD + Succinate → FADH2 + Fumarate  (cytoplasm)
   Genes: C790_RS15375 or C790_RS15380 or (unknown gene and (C790_RS09180 or C790_RS15390) and (C790_RS09175 or WP_004241610.1 or C790_RS15385)) or C790_RS09190 or WP_004240583.1 or WP_004240581.1 or C790_RS09185 or WP_004236225.1

15. fumarate reductase, EC 1.3.99.1
   Fumarate + Ubiquinol-8 → Ubiquinone-8 + Succinate  (cytoplasm)

16. succinate dehydrogenase (irreversible), EC 1.3.5.2
   Ubiquinone-8 + Succinate → Fumarate + Ubiquinol-8  (cytoplasm)
   Genes: 1239989.3.2437_27.peg or 1239989.3.2438_28.peg or 1239989.3.463_29.peg or 1239989.3.464_33.peg or 1239989.3.465_27.peg or 1239989.3.466_28.peg

17. Fumarase, EC 4.2.1.2
   Fumarate + H2O ⇌ L-malate  (cytoplasm)
   Genes: 1239989.3.1274_36.peg or 1239989.3.339_34.peg

18. malic enzyme (NAD), EC 1.1.1.38
   L-malate + NAD+ → CO2 + NADH + Pyruvate  (cytoplasm)
   Genes: WP_004235738.1 or C790_RS15780

19. succinyl-CoA synthetase (ADP-forming), EC 6.2.1.5
   ATP + CoA + Succinate ⇌ ADP + phosphate + Succinyl-CoA  (cytoplasm)
   Genes: 1239989.3.469_21.peg or 1239989.3.470_20.peg

20. succinyl-CoA:enzyme N6-(dihydrolipoyl)lysine S-succinyltransferase, irreversible
   dihydrolipoamide + Succinyl-CoA → S-Succinyldihydrolipoamide + CoA  (cytoplasm)
   Genes: 1239989.3.467_11.peg or 1239989.3.468_12.peg

Genes: 1239989.3.467_11.peg, 1239989.3.468_12.peg, C790_RS17420, WP_004239224.1, C790_RS02575, 1239989.3.2439_24.peg, 1239989.3.2440_26.peg, 1239989.3.1274_36.peg, 1239989.3.339_34.peg, 1239989.3.1778_7.peg, 1239989.3.2565_7.peg, 1239989.3.1578_38.peg, WP_004235738.1, C790_RS15780, C790_RS07055, WP_004240139.1, 1239989.3.462.peg, C790_RS12470, C790_RS15375, C790_RS15380, C790_RS09180, C790_RS15390, C790_RS09175, WP_004241610.1, C790_RS15385, C790_RS09190, WP_004240583.1, WP_004240581.1, C790_RS09185, WP_004236225.1, 1239989.3.2437_27.peg, 1239989.3.2438_28.peg, 1239989.3.463_29.peg, 1239989.3.464_33.peg, 1239989.3.465_27.peg, 1239989.3.466_28.peg, 1239989.3.469_21.peg, 1239989.3.470_20.peg